1134454.3 (emmamglass/PATHGENN): Porphyrin and chlorophyll metabolism
Organism: Cutibacterium acnes HL096PA1
41 reactions and 53 genes.
The model file names no subsystems; reactions are grouped by the subsystem or pathway that their identifiers have in BiGG, VMH, KEGG or MetaCyc, so a group may be only a fragment of its pathway.
The model names genes by KEGG entries, such as pak:HMPREF0675_4010. These are probably homologs, not this organism's own genes.

1. CobT (rxn38087_c), EC 2.4.2.21
   Dimethylbenzimidazole + Nicotinate ribonucleotide ⇌ Niacin + alpha-Ribazole 5'-phosphate + H+  (cytosol)
   Genes: pak:HMPREF0675_4010 or bpsa:BBU_1201 or bpl:BURPS1106A_1037 or pak:HMPREF0675_3475

2. alpha-ribazole 5-phosphate phosphatase (rxn03150_c), EC 3.1.3.73
   H2O + alpha-Ribazole 5'-phosphate → alpha-Ribazole + Phosphate  (cytosol)
   Genes: tsm:ASU32_15100 or mhas:MHAS_01469

3. Cobs (rxn19322_c), EC 2.7.8.26
   Adenosylcobinamide-GDP + alpha-Ribazole ⇌ H+ + GMP + Calomide  (cytosol)
   Genes: pak:HMPREF0675_3476

4. Atp:Cob(I)Alamin Co-Beta-Adenosyltransferase (rxn08194_c), EC 2.5.1.17
   Cbl + ATP ⇌ Calomide + Triphosphate  (cytosol)
   Genes: pac:PPA1236 or pac:PPA0437

5. ATP:cobinamide Cobeta-adenosyltransferase (rxn05029_c), EC 2.5.1.17
   Cobinamide + ATP ⇌ Triphosphate + Adenosyl cobinamide  (cytosol)
   Genes: pac:PPA1236 or pac:PPA0437

6. ATP:cob(I)yrinic acid-a,c-diamide Cobeta-adenosyltransferase (rxn03535_c), EC 2.5.1.17
   Cob(I)yrinate diamide + ATP ⇌ Adenosyl cobyrinate diamide + Triphosphate  (cytosol)
   Genes: pac:PPA1236 or pac:PPA0437

7. adenosylcobyric acid synthase (glutamine-hydrolysing) (rxn03540_c), EC 6.3.5.10
   Adenosyl cobyrinate diamide + 4 H2O + 4 ATP + 4 L-Glutamine ⇌ Adenosylcobyric acid + 4 ADP + 4 Phosphate + 4 L-Glutamate + 4 H+  (cytosol)
   Genes: sal:Sala_2756 or pac:PPA0419

8. Cobyrinate:L-Glutamine Amido-Ligase (Adp-Forming) (rxn06979_c), EC 6.3.5.11
   2 H2O + 2 ATP + 2 L-Glutamine + Cobyrinate ⇌ 2 ADP + 2 Phosphate + 2 L-Glutamate + 2 H+ + Cob(II)yrinate diamide  (cytosol)
   Genes: pak:HMPREF0675_3472

9. rxn06887 (rxn06887_c), EC 6.3.5.9
   2 H2O + 2 ATP + 2 L-Glutamine + Hydrogenobyrinate ⇌ 2 ADP + 2 Phosphate + 2 L-Glutamate + 2 H+ + Hydrogenobyrinate diamide  (cytosol)
   Genes: pak:HMPREF0675_3472

10. Hydrogenobyrinic-Acid-A,C-Diamide:Cobalt Cobalt-Ligase (Adp-Forming) (rxn10476_c), EC 6.6.1.2
   Hydrogenobyrinate diamide + H2O + ATP + Co2+ ⇌ Cob(II)yrinate diamide + ADP + Phosphate + 5 H+  (cytosol)
   Genes: pra:PALO_10095 or pach:PAGK_0102 or pav:TIA2EST22_03995

11. Adenosylcobinamide-Phosphate Synthase (rxn24142_c), EC 6.3.1.10
   (R)-1-Aminopropan-2-yl phosphate + ATP + Adenosylcobyric acid ⇌ Adenosyl cobinamide phosphate + ADP + Phosphate + H+  (cytosol)
   Genes: pak:HMPREF0675_3451

12. adenosylcobyric acid:(R)-1-aminopropan-2-ol ligase (ADP-forming) (rxn05054_c), EC 6.3.1.10
   1-Aminopropan-2-ol + ATP + Adenosylcobyric acid ⇌ Adenosyl cobinamide + ADP + Phosphate + H+  (cytosol)
   Genes: pak:HMPREF0675_3451

13. Anaerobic Cobalt Chelatase (rxn37661_c), EC 4.99.1.3
   Co2+ + Sirohydrochlorin ⇌ Cobalt-precorrin 2 + 2 H+  (cytosol)
   Genes: stsi:A4E84_09375 or lgo:JCM16774_2166 or pak:HMPREF0675_3456 or kal:KALB_1452

14. S-adenosyl-L-methionine:cobalt-factor-II C20-methyltransferase (rxn14270_c), EC 2.1.1.151
   S-Adenosyl-L-methionine + Cobalt-precorrin 2 ⇌ Cobalt-factor III + S-Adenosyl-homocysteine + H+  (cytosol)
   Genes: pak:HMPREF0675_3453

15. Uroporphyrinogen Methyltransferase (rxn35413_c), EC 2.1.1.107
   UroporphyrinogenIII + 2 S-Adenosyl-L-methionine ⇌ 2 S-Adenosyl-homocysteine + Precorrin 2 + H+  (cytosol)
   Genes: fll:EI427_04130 or pak:HMPREF0675_3473 or pac:PPA0323

16. S-Adenosyl-L-Methionine:Cobalt-Precorrin-5B (C1)-Methyltransferase (rxn07587_c), EC 2.1.1.195
   Cobalt-precorrin 5B + S-Adenosyl-L-methionine ⇌ Cobalt-precorrin 6 + S-Adenosyl-homocysteine + H+  (cytosol)
   Genes: fpr:FP2_02770 or pth:PTH_0951 or fpa:FPR_29210

17. Precorrin 5 <=> Precorrin 6X (rxn03534_c), EC 2.1.1.152
   Precorrin 5 + H2O + S-Adenosyl-L-methionine ⇌ Precorrin 6A + S-Adenosyl-homocysteine + Acetate + 2 H+  (cytosol)
   Genes: pak:HMPREF0675_4977

18. S-adenosyl-L-methionine:precorrin-4 C11 methyltransferase (rxn03514_c), EC 2.1.1.133
   Precorrin 4 + S-Adenosyl-L-methionine ⇌ Precorrin 5 + S-Adenosyl-homocysteine + H+  (cytosol)
   Genes: pak:HMPREF0675_3454

19. Precorrin-4 C11-Methyltransferase (rxn30072_c), EC 2.1.1.133
   Cobalt-precorrin 4 + S-Adenosyl-L-methionine ⇌ Cobalt-precorrin 5 + S-Adenosyl-homocysteine  (cytosol)
   Genes: pak:HMPREF0675_3454

20. S-Adenosyl-L-methionine:precorrin-4 C20-methyltransferase (rxn02775_c), EC 2.1.1.130
   S-Adenosyl-L-methionine + Precorrin 2 ⇌ Precorrin 3A + S-Adenosyl-homocysteine + H+  (cytosol)
   Genes: pak:HMPREF0675_3453

21. S-Adenosyl-L-methionine:precorrin-3B C17-methyltransferase (rxn03513_c), EC 2.1.1.131
   Precorrin 3B + S-Adenosyl-L-methionine ⇌ Precorrin 4 + S-Adenosyl-homocysteine + 2 H+  (cytosol)
   Genes: pak:HMPREF0675_3455

22. precorrin-3B C17-methyltransferase (rxn04047_c), EC 2.1.1.131
   Cobalt-precorrin 3 + S-Adenosyl-L-methionine ⇌ Cobalt-precorrin 4 + S-Adenosyl-homocysteine + H+  (cytosol)
   Genes: pak:HMPREF0675_3455

23. S-Adenosyl-L-Methionine:1-Precorrin-6Y C5,15-Methyltransferase (C-12-Decarboxylating) (rxn03491_c), EC 2.1.1.132
   Precorrin 6B + 2 S-Adenosyl-L-methionine ⇌ Precorrin 8 + CO2 + 2 S-Adenosyl-homocysteine + 2 H+  (cytosol)
   Genes: pac:PPA0436

24. Precorrin 8X 11,12-methylmutase (rxn03512_c), EC 5.4.1.2, 5.4.99.61
   Precorrin 8 + 3 H+ ⇌ Hydrogenobyrinate  (cytosol)
   Genes: pach:PAGK_0445

25. Cobalt-Precorrin5A Hydrolase (rxn30256_c), EC 3.7.1.12
   H2O + Cobalt-precorrin 5 ⇌ H+ + Acetaldehyde + Cobalt-precorrin 5B  (cytosol)
   Genes: pak:HMPREF0675_3455

26. precorrin-6Y:NADP+ oxidoreductase (rxn03492_c), EC 1.3.1.54
   Precorrin 6B + NADP ⇌ Precorrin 6A + NADPH + H+  (cytosol)
   Genes: pak:HMPREF0675_3474

27. precorrin-6A reductase (rxn04050_c), EC 1.3.1.54
   NADPH + 2 H+ + Cobalt-precorrin 6 ⇌ Cobalt-precorrin 6B + NADP  (cytosol)
   Genes: pak:HMPREF0675_3474

28. precorrin-8X methylmutase (rxn04052_c), EC 5.4.1.2, 5.4.99.60
   Cobalt-precorrin 8 ⇌ Cobyrinate + H+  (cytosol)
   Genes: pach:PAGK_0445

29. Ferroxidase, Iron Ii:Oxygen Oxidoreductase (rxn31826_c), EC 1.16.3.1
   4 Fe2+ + O2 + 4 H+ ⇌ 4 fe3 + 2 H2O  (cytosol)
   Genes: noo:FE634_09205

30. Atp-Dependent Ferredoxin:Protochlorophyllide-A 7,8-Oxidoreductase (rxn04160_c), EC 1.18.-.-, 1.3.7.7
   Protochlorophyllide + H2O + ATP + H+ ⇌ Chlorophyllide + ADP + Phosphate  (cytosol)
   Genes: pvi:Cvib_0283

31. RXN-10642 (rxn35415_c), EC 4.1.1.37
   UroporphyrinogenI + 4 H+ → CoproporphyrinogenI + 4 CO2  (cytosol)
   Genes: pak:HMPREF0675_3349

32. (S)-4-Amino-5-oxopentanoate 4,5-aminomutase (rxn38136_c), EC 5.4.3.8
   L-Glutamate1-semialdehyde ⇌ 5-Aminolevulinate  (cytosol)
   Genes: pak:HMPREF0675_3344 or ckp:ckrop_1905

33. 5-Aminolevulinate hydro-lyase(adding 5-aminolevulinate and (rxn28081_c), EC 4.2.1.24
   2 5-Aminolevulinate → Porphobilinogen + 2 H2O + H+  (cytosol)
   Genes: pak:HMPREF0675_3345

34. (4-[2-carboxyethyl]-3-[carboxymethyl]pyrrol-2-yl)methyltransferase (hydrolysing) (rxn30743_c), EC 2.5.1.61, 4.3.1.8
   H2O + 4 Porphobilinogen → Hydroxymethylbilane + 4 NH3  (cytosol)
   Genes: pav:TIA2EST22_01535

35. Hydroxymethylbilane hydro-lyase(cyclizing) (rxn31104_c), EC 4.2.1.75
   Hydroxymethylbilane ⇌ H2O + UroporphyrinogenIII  (cytosol)
   Genes: pak:HMPREF0675_3346 or pac:PPA0323

36. Uroporphyrinogen Iii Decarboxylase (rxn27432_c), EC 4.1.1.37
   4 H+ + UroporphyrinogenIII → 4 CO2 + CoproporphyrinogenIII  (cytosol)
   Genes: pak:HMPREF0675_3349

37. Coproporphyrinogen-Iii:S-Adenosyl-L-Methionine Oxidoreductase(Decarboxylating) (rxn32318_c), EC 1.3.98.3, 1.3.99.22
   2 S-Adenosyl-L-methionine + CoproporphyrinogenIII ⇌ 2 CO2 + 2 L-Methionine + ProtoporphyrinogenIX + 2 5'-Deoxyadenosine  (cytosol)
   Genes: dca:Desca_1885

38. Protoporphyrinogen Oxidase (Ppox) (rxn31241_c), EC 1.3.3.4
   3 O2 + 2 ProtoporphyrinogenIX ⇌ 2 Protoporphyrin + 6 H2O  (cytosol)
   Genes: pak:HMPREF0675_3348 or pax:TIA2EST36_10160 or masz:C9I28_14880

39. FCLT (rxn30378_c), EC 4.99.1.1
   Protoporphyrin + Fe2+ ⇌ Heme + 2 H+  (cytosol)
   Genes: pak:HMPREF0675_3351

40. Heme O Biosynthesis (rxn38143_c), EC 2.5.1.-
   H2O + Heme + Farnesyldiphosphate ⇌ hemeO + PPi + H+  (cytosol)
   Genes: pach:PAGK_0620

41. Magnesium-protoporphyrin IX chelatase (rxn38539_c), EC 6.6.1.1
   Mg + H2O + ATP + Protoporphyrin ⇌ Mg-protoporphyrin IX + ADP + Phosphate + 3 H+  (cytosol)
   Genes: pach:PAGK_0100 or pach:PAGK_0101 or pax:TIA2EST36_03950 or mka:MK0192 or mass:CR152_27465 or pak:HMPREF0675_3859

Genes: dca:Desca_1885, pak:HMPREF0675_3345, pak:HMPREF0675_3348, pax:TIA2EST36_10160, masz:C9I28_14880, pak:HMPREF0675_4010, bpsa:BBU_1201, bpl:BURPS1106A_1037, pak:HMPREF0675_3475, stsi:A4E84_09375, lgo:JCM16774_2166, pak:HMPREF0675_3456, kal:KALB_1452, pra:PALO_10095, pach:PAGK_0102, pav:TIA2EST22_03995, pach:PAGK_0445, sal:Sala_2756, pac:PPA0419, noo:FE634_09205, fll:EI427_04130, pak:HMPREF0675_3473, pac:PPA0323, fpr:FP2_02770, pth:PTH_0951, fpa:FPR_29210, pak:HMPREF0675_4977, tsm:ASU32_15100, mhas:MHAS_01469, pak:HMPREF0675_3351, pak:HMPREF0675_3451, pach:PAGK_0100, pach:PAGK_0101, pax:TIA2EST36_03950, mka:MK0192, mass:CR152_27465, pak:HMPREF0675_3859, pak:HMPREF0675_3454, pvi:Cvib_0283, pac:PPA1236, pac:PPA0437, pav:TIA2EST22_01535, pak:HMPREF0675_3474, pak:HMPREF0675_3349, pak:HMPREF0675_3453, pak:HMPREF0675_3472, pak:HMPREF0675_3455, pak:HMPREF0675_3476, pak:HMPREF0675_3346, pak:HMPREF0675_3344, ckp:ckrop_1905, pac:PPA0436, pach:PAGK_0620